Path2Models BMID000000142188: Xylene degradation
Organism: Calothrix sp. PCC 7507
2 reactions and 2 genes.
The model assigns no subsystems; reactions are grouped by the KEGG pathway of their KEGG reaction, so a group may be only a fragment of its pathway. Arrows are two-way because the pipeline did not curate directions.

1. acetaldehyde:NAD+ oxidoreductase (CoA-acetylating) (MNXR353_i), EC 1.2.1.10
   H(+) + NADH(2-) + acetyl-CoA(4-) <=> CoA + acetaldehyde + NAD(+)  (intracellular)
   Genes: Cal7507_3911

2. 2-Hydroxy-5-methyl-cis,cis-muconate 2-Oxo-5-methyl-cis-muconate isomerase (MNXR30526_i), EC 5.3.2.-
   2-Hydroxy-5-methyl-cis,cis-muconate <=> 5-methyl-2-oxo-3-hexene-1,6-dioate  (intracellular)
   Genes: Cal7507_0152

Genes: Cal7507_3911, Cal7507_0152